One subsystem of GCF_964240515.1 (pascalaldo/bigg_models_data), a genome-scale metabolic model of an organism or community that the file does not name: 5 reactions and 4 genes.
The model file names no subsystems; reactions are grouped by the subsystem or pathway that their identifiers have in BiGG, VMH, KEGG or MetaCyc, so a group may be only a fragment of its pathway.

reaction | equation | compartment | EC | gene rule | PMID
1,3-propanediol dehydrogenase | 3-Hydroxypropanal + H+ + NADH ⇌ 1,3-Propanediol + NAD+ | cytosol | 1.1.1.202 | CLOINNGCF_964240515_03740 | -
Inositol 2-dehydrogenase | Myo-Inositol + NAD+ → 2-Inosose + H+ + NADH | cytosol | 1.1.1.18 | CLOINNGCF_964240515_11290 | -
3-oxoacid CoA-transferase (Succinyl-CoA: acetoacetate) | Acetoacetate + Succinyl-CoA ⇌ Acetoacetyl-CoA + Succinate | cytosol | 2.8.3.5 | - | -
Fumarate reductase / succinate dehydrogenase (irreversible) (periplasmic, membrane potential dissipating) | 2 H+ [periplasm] + Menaquinone 8 [cytosol] + Succinate [cytosol] → Fumarate [cytosol] + 2 H+ [cytosol] + Menaquinol 8 [cytosol] | several | - | CLOINNGCF_964240515_13605 | -
Pyruvate,phosphate dikinase. | ATP + Phosphate + Pyruvate → AMP + H+ + Phosphoenolpyruvate + Diphosphate | cytosol | 2.7.9.1 | CLOINNGCF_964240515_08010 | -

Subsystem: Central Metabolism